One subsystem of 341220.0 (lanl/friendlyNets), a genome-scale metabolic model of Lactonifactor longoviformis: 4 reactions and 10 genes.
The model file names no subsystems; reactions are grouped by the subsystem or pathway that their identifiers have in BiGG, VMH, KEGG or MetaCyc, so a group may be only a fragment of its pathway.

1. Butanoyl-CoA:acetate CoA-transferase, EC 2.8.3.8
   Butyryl-CoA + Acetate <=> Butyrate + Acetyl-CoA  (cytosol)
   Genes: WP_072850112.1 or WP_072852314.1 or WP_072852455.1

2. rxn02527, EC 1.1.1.-
   Butanal + NADH + H+ <=> n-Butanol + NAD  (cytosol)
   Genes: WP_072854753.1 or WP_072850370.1 or WP_072848427.1

3. Acetoacetate:CoA ligase (AMP-forming), EC 6.2.1.16
   ATP + CoA + Acetoacetate => PPi + AMP + H+ + Acetoacetyl-CoA  (cytosol)
   Genes: WP_072850100.1 or WP_072852312.1

4. (R,R)-Butane-2,3-diol:NAD+ oxidoreductase, EC 1.1.1.4
   BDOH + NAD <=> (-)-acetoin + NADH + H+  (cytosol)
   Genes: WP_072851378.1 or WP_072850437.1

Genes: WP_072850112.1, WP_072852314.1, WP_072852455.1, WP_072854753.1, WP_072850370.1, WP_072848427.1, WP_072850100.1, WP_072852312.1, WP_072851378.1, WP_072850437.1

Subsystem: Butanoate metabolism